CA (cumbof/muODE): 5-aminoimidazole ribonucleotide biosynthesis II
Organism: an organism or community that the file does not name
3 reactions and 3 genes.

1. 5-phosphoribosylamine:diphosphate phospho-alpha-D-ribosyltransferase (glutamate-amidating), EC 2.4.2.14
   H2O + L-Glutamine + PRPP → PPi + H+ + L-Glutamate + 5-Phosphoribosylamine  (cytosol)
   Genes: AAVN02000008_1_76
   KEGG R01072; MetaNetX MNXR100287

2. 5-Phospho-D-ribosylamine:glycine ligase (ADP-forming), EC 6.3.4.13
   ATP + Glycine + 5-Phosphoribosylamine → Phosphate + H+ + ADP + GAR  (cytosol)
   Genes: AAVN02000008_1_93
   KEGG R04144; MetaNetX MNXR103139

3. 2-(Formamido)-N1-(5-phosphoribosyl)acetamidine cyclo-ligase (ADP-forming), EC 6.3.3.1
   ATP + 5'-Phosphoribosylformylglycinamidine → Phosphate + H+ + ADP + AIR  (cytosol)
   Genes: AAVN02000008_1_75
   MetaNetX MNXR108734

Genes: AAVN02000008_1_76, AAVN02000008_1_93, AAVN02000008_1_75